Cell wall biosynthesis in Lachnospiraceae bacterium 1 1 57FAA
Subsystem of AGORA2 Lachnospiraceae bacterium 1 1 57FAA, a genome-scale metabolic model of Lachnospiraceae bacterium 1 1 57FAA, version 2.01. It holds 28 reactions and 17 genes.
Reactions are grouped by the subsystem they have in other AGORA2 strains.

1. CDP-glycerol polyglycerophosphate glycerophosphotransferase
   N-Acetyl-beta-D-mannosaminyl-1,4-N-acetyl-D- glucosaminyldiphosphoundecaprenol + 45 CDPglycerol <-> 45 CMP + 45 H+ + Prenol-45n teichoic acid  (cytoplasm)

2. D-alanine-polyphosphoribitol ligase
   45 D-alanine + 45 ATP + Prenol-45n teichoic acid -> 45 AMP + 45 H2O + 45 Diphosphate + Prenol-45n teichoic acid-alanine substituted  (cytoplasm)

3. Teichoic acid D-alanine substituted export
   Peptidoglycan polymer (n-1 subunits) + Prenol-45n teichoic acid-alanine substituted <-> glycerol teichoic acid (n=45), linked, D-ala substituted + Undecaprenyl phosphate  (cytoplasm)
   Genes: HMPREF0990_RS05660 and unknown gene

4. UDP-N-acetylglucosamine:undecaprenylphosphate N-acetylglucosamine -1-phosphate transferase, EC 2.7.8.33
   UDP-N-acetyl-alpha-D-glucosamine(2-) + Undecaprenyl phosphate -> UMP + Undecaprenyl diphospho N-acetyl-glucosamine  (cytoplasm)

5. Minor teichoic acid synthesis (n=30)
   H2O + 30 UDP-N-acetyl-D-galactosamine(2-) + 30 UDPglucose <-> minor teichoic acid (acetylgalactosamine glucose phosphate, n=30) + 30 UDP + 30 UMP  (cytoplasm)

6. phospho-N-acetylmuramoyl-pentapeptide-transferase (meso-2,6-diaminopimelate), EC 2.7.8.13
   Undecaprenyl phosphate + UDP-N-acetylmuramoyl-L-alanyl-D-glutamyl-meso-2,6-diaminopimeloyl-D-alanyl-D-alanine -> Undecaprenyl-diphospho-N-acetylmuramoyl-L-alanyl-D-glutamyl-meso-2,6-diaminopimeloyl-D-alanyl-D-alanine + UMP  (cytoplasm)

7. UDP-N-acetylglucosamine-N-acetylmuramyl-(pentapeptide)pyrophosphoryl-undecaprenol N-acetylglucosamine transferase, EC 2.4.1.227
   UDP-N-acetyl-alpha-D-glucosamine(2-) + Undecaprenyl-diphospho-N-acetylmuramoyl-L-alanyl-D-glutamyl-meso-2,6-diaminopimeloyl-D-alanyl-D-alanine -> H+ + Undecaprenyl-diphospho-N-acetylmuramoyl-(N-acetylglucosamine)-L-ala-D-glu-meso-2,6-diaminopimeloyl-D-ala-D-ala + UDP  (cytoplasm)
   Genes: HMPREF0990_RS06555

8. glutamine synthetase (uaagmda), EC 6.3.1.2
   ATP + Ammonium + Undecaprenyl-diphospho-N-acetylmuramoyl-(N-acetylglucosamine)-L-ala-D-glu-meso-2,6-diaminopimeloyl-D-ala-D-ala -> ADP + H+ + phosphate + Undecaprenyl-diphospho-N-acetylmuramoyl-(N-acetylglucosamine)-L-alanyl-D-glutaminyl-meso-2,6-diaminopimeloyl-D-alanyl-D-alanine  (cytoplasm)
   Genes: HMPREF0990_RS08470

9. Peptidoglycan subunit synthesis
   Peptidoglycan polymer (n-1 subunits) + H+ + Undecaprenyl-diphospho-N-acetylmuramoyl-(N-acetylglucosamine)-L-ala-D-glu-meso-2,6-diaminopimeloyl-D-ala-D-ala -> Peptidoglycan polymer (n subunits) + CO2 + Undecaprenyl diphosphate  (cytoplasm)
   Genes: HMPREF0990_RS05115 or HMPREF0990_RS00235

10. undecaprenyl-diphosphatase, EC 3.6.1.27
   H2O + Undecaprenyl diphosphate -> H+ + phosphate + Undecaprenyl phosphate  (cytoplasm)
   Genes: HMPREF0990_RS10325

11. Teichoic acid glucose substituted export
   Peptidoglycan polymer (n-1 subunits) + Prenol-45n teichoic acid-glucose substituted <-> glycerol teichoic acid (n=45), linked, glucose substituted + Undecaprenyl phosphate  (cytoplasm)
   Genes: HMPREF0990_RS05660 and unknown gene

12. Teichoic acid unsubstituted export
   Peptidoglycan polymer (n-1 subunits) + Prenol-45n teichoic acid <-> glycerol teichoic acid (n=45), linked, unsubstituted + Undecaprenyl phosphate  (cytoplasm)
   Genes: unknown gene and HMPREF0990_RS05660

13. Polyglycerol-phosphate alpha-glucosyltransferase
   Prenol-45n teichoic acid + 45 UDPglucose <-> 45 H+ + Prenol-45n teichoic acid-glucose substituted + 45 UDP  (cytoplasm)

14. Ethanolamine ammonia-lyase, EC 4.3.1.7
   Ethanolamine -> Acetaldehyde + Ammonium  (cytoplasm)
   Genes: HMPREF0990_RS07775

15. glucosamine-1-phosphate N-acetyltransferase, EC 2.3.1.157
   Acetyl-CoA + D-Glucosamine 1-phosphate -> N-Acetyl-D-glucosamine 1-phosphate + CoA + H+  (cytoplasm)
   Genes: HMPREF0990_RS00955 and unknown gene

16. glutamine synthetase (uaaAgld), EC 6.3.1.2
   ATP + Ammonium + Undecaprenyl-diphospho-N-acetylmuramoyl-(N-acetylglucosamine)-L-alanyl-D-glutamyl-L-lysyl-D-alanyl-D-alanine -> ADP + H+ + phosphate + Undecaprenyl-diphospho-N-acetylmuramoyl-(N-acetylglucosamine)-L-alanyl-D-glutaminyl-L-lysyl-D-alanyl-D-alanine  (cytoplasm)
   Genes: HMPREF0990_RS08470

17. Hexadecanoyl(palmitoyl)-glycerol-3-phosphate O-acyltransferase
   Glycerol 3-phosphate + fa6coa,Iso-C16:0 CoA Isohexadecanoyl-CoA <-> 1-hexadecanoyl-sn-glycerol 3-phosphate + CoA  (cytoplasm)
   Genes: HMPREF0990_RS04075 and HMPREF0990_RS04120

18. phosphoglucosamine mutase, EC 5.4.2.10
   D-Glucosamine 1-phosphate <-> D-Glucosamine 6-phosphate  (cytoplasm)
   Genes: HMPREF0990_RS03140 or HMPREF0990_RS02260

19. Stearoyl-glycerol-3-phosphate O-acyltransferase
   Glycerol 3-phosphate + Stearoyl-CoA (n-C18:0CoA) -> 1-octadecanoyl-sn-glycerol 3-phosphate + CoA  (cytoplasm)
   Genes: HMPREF0990_RS04120 and HMPREF0990_RS04075

20. Tetradecanoyl-CoA(myristoyl)-glycerol-3-phosphate O-acyltransferase
   Glycerol 3-phosphate + Tetradecanoyl-CoA (n-C14:0CoA) <-> 1-tetradecanoyl-sn-glycerol 3-phosphate + CoA  (cytoplasm)
   Genes: HMPREF0990_RS04075 and HMPREF0990_RS04120

21. UDP-N-acetylglucosamine-N-acetylmuramyl-(pentapeptide)pyrophosphoryl-undecaprenol N-acetylglucosamine transferase, EC 2.4.1.227
   Undecaprenyl-diphospho-N-acetylmuramoyl-L-alanyl-gamma-D-glutamyl-L-lysyl-D-alanyl-D-alanine + UDP-N-acetyl-alpha-D-glucosamine(2-) -> H+ + Undecaprenyl-diphospho-N-acetylmuramoyl-(N-acetylglucosamine)-L-alanyl-gamma-D-glutamyl-L-lysyl-D-alanyl-D-alanine + UDP  (cytoplasm)
   Genes: HMPREF0990_RS06555

22. glutamine synthetase (uaaGgla), EC 6.3.1.2
   ATP + Ammonium + Undecaprenyl-diphospho-N-acetylmuramoyl-(N-acetylglucosamine)-L-alanyl-gamma-D-glutamyl-L-lysyl-D-alanyl-D-alanine -> ADP + H+ + phosphate + Undecaprenyl-diphospho-N-acetylmuramoyl-(N-acetylglucosamine)-L-alanyl-D-isoglutaminyl-L-lysyl-D-alanyl-D-alanine  (cytoplasm)
   Genes: HMPREF0990_RS08470

23. UDP-N-acetylenolpyruvoylglucosamine reductase, EC 1.1.1.158
   H+ + NADPH + UDP-N-acetyl-3-O-(1-carboxyvinyl)-D-glucosamine -> NADP+ + UDP-N-acetylmuramate  (cytoplasm)
   Genes: HMPREF0990_RS02170

24. UDP-N-acetylmuramoyl-L-alanine synthetase, EC 6.3.2.8
   L-alanine + ATP + UDP-N-acetylmuramate -> ADP + H+ + phosphate + UDP-N-acetylmuramoyl-L-alanine  (cytoplasm)
   Genes: HMPREF0990_RS07220

25. UDP-N-acetylmuramoyl-L-alanyl-D-glutamate synthetase, EC 6.3.2.9
   ATP + D-Glutamate + UDP-N-acetylmuramoyl-L-alanine -> ADP + H+ + phosphate + UDP-N-acetylmuramoyl-L-alanyl-D-glutamate  (cytoplasm)
   Genes: HMPREF0990_RS05230

26. UDP-N-acetylmuramoyl-L-alanyl-D-glutamyl-meso-2,6-diaminopimelate synthetase, EC 6.3.2.13
   meso-2,6-Diaminoheptanedioate + ATP + UDP-N-acetylmuramoyl-L-alanyl-D-glutamate -> ADP + H+ + phosphate + UDP-N-acetylmuramoyl-L-alanyl-D-gamma-glutamyl-meso-2,6-diaminopimelate  (cytoplasm)
   Genes: HMPREF0990_RS10195

27. UDP-N-acetylmuramoyl-L-alanyl-D-glutamyl-meso-2,6-diaminopimeloyl-D-alanyl-D-alanine synthetase, EC 6.3.2.15
   D-Alanyl-D-alanine + ATP + UDP-N-acetylmuramoyl-L-alanyl-D-gamma-glutamyl-meso-2,6-diaminopimelate -> ADP + H+ + phosphate + UDP-N-acetylmuramoyl-L-alanyl-D-glutamyl-meso-2,6-diaminopimeloyl-D-alanyl-D-alanine  (cytoplasm)

28. Undecaprenyl diphosphate synthase, EC 2.5.1.31
   Farnesyl diphosphate + 8 Isopentenyl diphosphate -> 8 Diphosphate + Undecaprenyl diphosphate  (cytoplasm)
   Genes: HMPREF0990_RS10605

Genes: HMPREF0990_RS07775, HMPREF0990_RS00955, HMPREF0990_RS08470, HMPREF0990_RS04075, HMPREF0990_RS04120, HMPREF0990_RS05115, HMPREF0990_RS00235, HMPREF0990_RS03140, HMPREF0990_RS02260, HMPREF0990_RS05660, HMPREF0990_RS10195, HMPREF0990_RS06555, HMPREF0990_RS05230, HMPREF0990_RS07220, HMPREF0990_RS02170, HMPREF0990_RS10325, HMPREF0990_RS10605